One subsystem of Actinomycetota (hariszaf/metabolic_toy_model), a genome-scale metabolic model of an organism or community that the file does not name: 4 reactions and 3 genes.
The model file names no subsystems; reactions are grouped by the subsystem or pathway that their identifiers have in BiGG, VMH, KEGG or MetaCyc, so a group may be only a fragment of its pathway.

- H2O + Glycerophosphocholine => H+ + Glycerol-3-phosphate + Choline in the cytosol. sn-Glycero-3-phosphocholine glycerophosphohydrolase (EC 3.1.4.2, 3.1.4.46), encoded by ENSB:ppbTKO-9BHkpnny or ENSB:7J7QI7_jn9hRgj8.
- NADP + Glycerol-3-phosphate <=> NADPH + H+ + Glycerone-phosphate in the cytosol. sn-Glycerol-3-phosphate:NADP+ 2-oxidoreductase (EC 1.1.1.94), encoded by ENSB:EE0Uaan8TcehUo4.
- NAD + Glycerol-3-phosphate <=> NADH + H+ + Glycerone-phosphate in the cytosol. sn-Glycerol-3-phosphate:NAD+ 2-oxidoreductase (EC 1.1.1.8, 1.1.1.94), encoded by ENSB:EE0Uaan8TcehUo4.
- H2O + Glycerophosphoethanolamine => H+ + Glycerol-3-phosphate + Aminoethanol in the cytosol. sn-Glycero-3-phosphoethanolamine glycerophosphohydrolase (EC 3.1.4.2, 3.1.4.46), encoded by ENSB:ppbTKO-9BHkpnny or ENSB:7J7QI7_jn9hRgj8.

Genes: ENSB:EE0Uaan8TcehUo4, ENSB:ppbTKO-9BHkpnny, ENSB:7J7QI7_jn9hRgj8

Subsystem: Glycerophospholipid metabolism